Path2Models BMID000000142769: Benzoxazinoid biosynthesis
Organism: Sulfolobus acidocaldarius Ron12/I
1 reaction and 1 gene.
The model assigns no subsystems; reactions are grouped by the KEGG pathway of their KEGG reaction, so a group may be only a fragment of its pathway. Arrows are two-way because the pipeline did not curate directions.

- indole + D-glyceraldehyde 3-phosphate ⇌ (1S,2R)-1-C-(indol-3-yl)glycerol 3-phosphate(2-) in the intracellular. (1S,2R)-1-C-(indol-3-yl)glycerol 3-phosphate D-glyceraldehyde-3-phosphate-lyase (EC 4.1.2.8, 4.2.1.20), encoded by trpA.